Glycerophospholipid metabolism in Streptococcus pyogenes serotype M28 (strain MGAS6180)
Subsystem of Path2Models BMID000000141779, a genome-scale metabolic model of Streptococcus pyogenes serotype M28 (strain MGAS6180). It holds 15 reactions and 21 genes.
The model assigns no subsystems; reactions are grouped by the KEGG pathway of their KEGG reaction, so a group may be only a fragment of its pathway. Arrows are two-way because the pipeline did not curate directions.

1. sn-Glycero-3-phosphoethanolamine glycerophosphohydrolase, EC 3.1.4.2, 3.1.4.46
   H2O + sn-glycero-3-phosphoethanolamine zwitterion ⇌ H(+) + ethanolamine + sn-glycerol 3-phosphate(2-)  (intracellular)
   Genes: M28_Spy0628
   KEGG R01470

2. acyl-CoA:sn-glycerol-3-phosphate 1-O-acyltransferase, EC 2.3.1.15
   CoA + 1-acyl-sn-glycerol 3-phosphate ⇌ acyl-CoA + sn-glycerol 3-phosphate(2-)  (intracellular)
   Genes: M28_Spy0020 or M28_Spy0690 or MetaCyc_GHAD_52_MONOMER or MetaCyc_GHAD_743_MONOMER
   KEGG R00851

3. acyl-CoA:1-acyl-sn-glycerol-3-phosphate 2-O-acyltransferase, EC 2.3.1.51
   a 1,2-diacylglycerol-3-phosphate + CoA ⇌ 1-acyl-sn-glycerol 3-phosphate + acyl-CoA  (intracellular)
   Genes: M28_Spy1145 or MetaCyc_GHAD_1197_MONOMER
   KEGG R02241

4. sn-Glycerol-3-phosphate:oxygen 2-oxidoreductase, EC 1.1.3.21
   dioxygen + sn-glycerol 3-phosphate(2-) ⇌ hydrogen peroxide + glycerone phosphate  (intracellular)
   Genes: M28_Spy1423 or MetaCyc_GHAD_1488_MONOMER
   KEGG R00846

5. sn-Glycerol-3-phosphate:NAD+ 2-oxidoreductase, EC 1.1.1.261, 1.1.1.8, 1.1.1.94
   H(+) + NADH(2-) + glycerone phosphate ⇌ sn-glycerol 3-phosphate(2-) + NAD(+)  (intracellular)
   Genes: M28_Spy0188
   KEGG R00842

6. sn-Glycerol-3-phosphate:NADP+ 2-oxidoreductase, EC 1.1.1.261, 1.1.1.94
   H(+) + NADPH + glycerone phosphate ⇌ NADP(+) + sn-glycerol 3-phosphate(2-)  (intracellular)
   Genes: M28_Spy0188 or MetaCyc_GHAD_235_MONOMER
   KEGG R00844

7. Phosphatidylglycerophosphate phosphohydrolase, EC 3.1.3.27
   H2O + 3-(3-sn-phosphatidyl)-sn-glycerol 1-phosphate ⇌ sn-glycerol 3-phosphate(2-) + phosphate  (intracellular)
   Genes: M28_Spy1548 or MetaCyc_GHAD_1614_MONOMER
   KEGG R02029

8. sn-Glycero-3-phosphocholine glycerophosphohydrolase, EC 3.1.4.2, 3.1.4.46
   H2O + L-alpha-glycerophosphocholine ⇌ H(+) + sn-glycerol 3-phosphate(2-) + choline  (intracellular)
   Genes: M28_Spy0628
   KEGG R01030

9. CDP-diacylglycerol:sn-glycerol-3-phosphate 3-phosphatidyltransferase, EC 2.7.8.5
   H(+) + CMP + 3-(3-sn-phosphatidyl)-sn-glycerol 1-phosphate ⇌ a CDP-diacylglycerol + sn-glycerol 3-phosphate(2-)  (intracellular)
   Genes: M28_Spy1879 or MetaCyc_GHAD_1954_MONOMER
   KEGG R01801

10. CTP:phosphatidate cytidyltransferase, EC 2.7.7.41
   H(+) + diphosphate(3-) + a CDP-diacylglycerol ⇌ H(+) + a 1,2-diacylglycerol-3-phosphate + CTP(3-)  (intracellular)
   Genes: M28_Spy1663 or MetaCyc_GHAD_1736_MONOMER
   KEGG R01799

11. ATP:1,2-diacylglycerol 3-phosphotransferase, EC 2.7.1.107
   H(+) + a 1,2-diacylglycerol-3-phosphate + ADP ⇌ ATP + 1,2-diacyl-sn-glycerol  (intracellular)
   Genes: M28_Spy0375 or MetaCyc_GHAD_428_MONOMER
   KEGG R02240

12. 1,2-diacyl-sn-glycerol 3-phosphate phosphohydrolase, EC 3.1.3.4, 3.1.3.81
   1,2-diacyl-sn-glycerol + phosphate ⇌ a 1,2-diacylglycerol-3-phosphate + H2O  (intracellular)
   Genes: M28_Spy0375
   KEGG R02239

13. CTP:1,2-diacyl-sn-glycerol 3-phosphotransferase, EC 2.7.1.174
   H(+) + a 1,2-diacylglycerol-3-phosphate + CDP ⇌ 1,2-diacyl-sn-glycerol + CTP(3-)  (intracellular)
   Genes: M28_Spy0375
   KEGG R09944

14. CDP-diacylglycerol:phosphatidylglycerol 3-phosphatidyltransferase, EC 2.7.8.-, 2.7.8.5
   H(+) + CMP + a cardiolipin ⇌ a CDP-diacylglycerol + sn-glycerol 3-phosphate(2-)  (intracellular)
   Genes: M28_Spy0898 or MetaCyc_GHAD_954_MONOMER
   KEGG R02030

15. R07390, EC 2.7.8.-
   alditol + a cardiolipin ⇌ 2 sn-glycerol 3-phosphate(2-)  (intracellular)
   Genes: M28_Spy0898 or MetaCyc_GHAD_954_MONOMER
   KEGG R07390